658659.0 (lanl/friendlyNets): superpathway of chorismate metabolism
Organism: Erysipelotrichaceae bacterium 3_1_53
3 reactions.
The model file names no subsystems; reactions are grouped by the subsystem or pathway that their identifiers have in BiGG, VMH, KEGG or MetaCyc, so a group may be only a fragment of its pathway.

reaction | equation | compartment | EC | gene rule | PMID
rxn08333_c0: 1,4-dihydroxy-2-naphthoate octaprenyltransferase | 1-4-Dihydroxy-2-naphthoate + Farnesylfarnesylgeraniol → 2-Demethylmenaquinol 8 + CO2 + PPi | cytosol | 2.5.1.74 | - | -
rxn08130_c0: S-adenosylmethione:2-demthylmenaquinole methyltransferase (menaquinone 8) | S-Adenosyl-L-methionine + 2-Demethylmenaquinol 8 → S-Adenosyl-homocysteine + H+ + Menaquinol 8 | cytosol | 2.1.1.163 | - | -
rxn40674_c0: 5-demethylubiquinone-8 methyltransferase | S-Adenosyl-L-methionine + 2-Octaprenyl-3-methyl-5-hydroxy-6-methoxy-1,4-benzoquinone → S-Adenosyl-homocysteine + H+ + Ubiquinol-8 | cytosol | 2.1.1.64 | - | -